Cardiolipin Biosynthesis CL(a-15:0/a-15:0/i-17:0/i-24:0) (SMP0414316)

Organism: Mus musculus
Category: Metabolite Pathway / Metabolic

Summary
Cardiolipin (CL) is an important component of the inner mitochondrial membrane where it constitutes about 20% of the total lipid composition. It is essential for the optimal function of numerous enzymes that are involved in mitochondrial energy metabolism (Wikipedia). Cardiolipin biosynthesis occurs mainly in the mitochondria, but there also exists an alternative synthesis route for CDP-diacylglycerol that takes place in the endoplasmic reticulum. This second route may supplement this pathway. All membrane-localized enzymes are coloured dark green in the image. First, dihydroxyacetone phosphate (or glycerone phosphate) from glycolysis is used by the cytosolic enzyme glycerol-3-phosphate dehydrogenase [NAD(+)] to synthesize sn-glycerol 3-phosphate. Second, the mitochondrial outer membrane enzyme glycerol-3-phosphate acyltransferase esterifies an acyl-group to the sn-1 position of sn-glycerol 3-phosphate to form 1-acyl-sn-glycerol 3-phosphate (lysophosphatidic acid or LPA). Third, the enzyme 1-acyl-sn-glycerol-3-phosphate acyltransferase converts LPA into phosphatidic acid (PA or 1,2-diacyl-sn-glycerol 3-phosphate) by esterifying an acyl-group to the sn-2 position of the glycerol backbone. PA is then transferred to the inner mitochondrial membrane to continue cardiolipin synthesis. Fourth, magnesium-dependent phosphatidate cytidylyltransferase catalyzes the conversion of PA into CDP-diacylglycerol. Fifth, CDP-diacylglycerol--glycerol-3-phosphate 3-phosphatidyltransferase synthesizes phosphatidylglycerophosphate (PGP). Sixth, phosphatidylglycerophosphatase and protein-tyrosine phosphatase dephosphorylates PGP to form phosphatidylglycerol (PG). Last, cardiolipin synthase catalyzes the synthesis of cardiolipin by transferring a phosphatidyl group from a second CDP-diacylglycerol to PG. It requires a divalent metal cation cofactor.

References
PMID 3027100, PMID 3755721, PMID 3015943, PMID 1721057, PMID 16682971, PMID 16141072